One subsystem of SRR22360831_bin.3 (ParkinsonLab/Chicken_microbiome), a genome-scale metabolic model of an organism or community that the file does not name: 4 reactions and 1 gene.
The model file names no subsystems; reactions are grouped by the subsystem or pathway that their identifiers have in BiGG, VMH, KEGG or MetaCyc, so a group may be only a fragment of its pathway.

- D-fructose-1,6-bisphosphate <=> Glyceraldehyde3-phosphate + Glycerone-phosphate in the cytosol. D-fructose-1,6-bisphosphate D-glyceraldehyde-3-phosphate-lyase (glycerone-phosphate-forming) (EC 4.1.2.13, 4.1.2.7), encoded by k141_48748_1822_938.
- Sedoheptulose 1,7-bisphosphate <=> Glycerone-phosphate + D-Erythrose4-phosphate in the cytosol. Sedoheptulose 1,7-bisphosphate D-glyceraldehyde-3-phosphate-lyase (EC 4.1.2.13, 4.1.2.7), encoded by k141_48748_1822_938.
- D-fructose-1-phosphate <=> Glycerone-phosphate + D-Glyceraldehyde in the cytosol. D-Fructose 1-phosphate D-glyceraldehyde-3-phosphate-lyase (EC 4.1.2.13, 4.1.2.7), encoded by k141_48748_1822_938.
- 1,6-di-O-phosphonato-beta-D-fructofuranose <=> Glyceraldehyde3-phosphate + Glycerone-phosphate in the cytosol. beta-D-fructose-1,6-bisphosphate D-glyceraldehyde-3-phosphate-lyase (glycerone-phosphate-forming) (EC 4.1.2.13, 4.1.2.7), encoded by k141_48748_1822_938.

Subsystem: pentose phosphate pathway (non-oxidative branch) II